A KEGG organism pathway
Organism: Dickeya aquatica (Prokaryotes > Bacteria > Enterobacteria > Dickeya) (part 5 of 9)
Projected from a reference pathway through KEGG orthologs, so not all of it need apply to this organism.

## Reaction sequence 57
(3) dTDP-4-oxo-6-deoxy-D-glucose <=> dTDP-4-amino-4,6-dideoxy-D-galactose. dTDP-4-amino-4,6-dideoxy-D-galactose + 2-Oxoglutarate <=> dTDP-4-oxo-6-deoxy-D-glucose + L-Glutamate (R04438, EC 2.6.1.59). Catalysed by dTDP-4-amino-4,6-dideoxygalactose transaminase: rffA (DAQ1742_04240).
(4) dTDP-4-amino-4,6-dideoxy-D-galactose <=> dTDP-4-acetamido-4,6-dideoxy-alpha-D-galactose. Acetyl-CoA + dTDP-4-amino-4,6-dideoxy-D-galactose <=> CoA + dTDP-4-acetamido-4,6-dideoxy-alpha-D-galactose (R10142, EC 2.3.1.210). Catalysed by dTDP-4-amino-4,6-dideoxy-D-galactose acyltransferase: rffC (DAQ1742_04241).

## Reaction sequence 58
(1) 3-Phospho-D-glycerate <=> 3-Phosphonooxypyruvate. 3-Phospho-D-glycerate + NAD+ <=> 3-Phosphonooxypyruvate + NADH + H+ (R01513, EC 1.1.1.95). Catalysed by D-3-phosphoglycerate dehydrogenase / 2-oxoglutarate reductase: DAQ1742_03345, serA (DAQ1742_03913).
(2) 3-Phosphonooxypyruvate <=> O-Phospho-L-serine. O-Phospho-L-serine + 2-Oxoglutarate <=> 3-Phosphonooxypyruvate + L-Glutamate (R04173, EC 2.6.1.52). Catalysed by phosphoserine aminotransferase: serC.
(3) O-Phospho-L-serine <=> L-Serine. O-Phospho-L-serine + H2O <=> L-Serine + Orthophosphate (R00582, EC 3.1.3.3). Catalysed by phosphoserine phosphatase: serB (DAQ1742_00558).

## Reaction sequence 59
(1) Chorismate <=> Prephenate (R01715, EC 5.4.99.5). Catalysed by chorismate mutase: DAQ1742_00535; chorismate mutase / prephenate dehydratase: pheA (DAQ1742_00972); chorismate mutase / prephenate dehydrogenase: tyrA (DAQ1742_00971).
(2) Prephenate <=> Phenylpyruvate. Prephenate <=> Phenylpyruvate + H2O + CO2 (R01373, EC 4.2.1.51, 4.2.1.91). Catalysed by cyclohexadienyl dehydratase: pheC (DAQ1742_03659); chorismate mutase / prephenate dehydratase: pheA.
(3) Phenylpyruvate <=> L-Phenylalanine. L-Phenylalanine + 2-Oxoglutarate <=> Phenylpyruvate + L-Glutamate (R00694, EC 2.6.1.1, 2.6.1.57, 2.6.1.9). Catalysed by aspartate aminotransferase: aspC (DAQ1742_02792); histidinol-phosphate aminotransferase: hisC, DAQ1742_03585; aromatic-amino-acid transaminase: tyrB.

## Reaction sequence 60
(1) Chorismate <=> Prephenate. Reaction R01715 (DAQ1742_00535, pheA, tyrA), as in step 1 of reaction sequence 59.
(2) Prephenate <=> 3-(4-Hydroxyphenyl)pyruvate. Prephenate + NAD+ <=> 3-(4-Hydroxyphenyl)pyruvate + CO2 + NADH + H+ (R01728, EC 1.3.1.12). Catalysed by chorismate mutase / prephenate dehydrogenase: tyrA.
(3) 3-(4-Hydroxyphenyl)pyruvate <=> L-Tyrosine. L-Tyrosine + 2-Oxoglutarate <=> 3-(4-Hydroxyphenyl)pyruvate + L-Glutamate (R00734, EC 2.6.1.1, 2.6.1.57, 2.6.1.9). Catalysed by aspartate aminotransferase: aspC; histidinol-phosphate aminotransferase: hisC, DAQ1742_03585; aromatic-amino-acid transaminase: tyrB.

## Reaction sequence 61
(1) L-Glutamate <=> L-Glutamyl 5-phosphate. ATP + L-Glutamate <=> ADP + L-Glutamyl 5-phosphate (R00239, EC 2.7.2.11). Catalysed by glutamate 5-kinase: proB (DAQ1742_03450).
(2) L-Glutamyl 5-phosphate <=> L-Glutamate 5-semialdehyde. L-Glutamate 5-semialdehyde + Orthophosphate + NADP+ <=> L-Glutamyl 5-phosphate + NADPH + H+ (R03313, EC 1.2.1.41). Catalysed by glutamate-5-semialdehyde dehydrogenase: proA (DAQ1742_03449).
(3) L-Glutamate 5-semialdehyde <=> (S)-1-Pyrroline-5-carboxylate. L-Glutamate 5-semialdehyde <=> (S)-1-Pyrroline-5-carboxylate + H2O (R03314). Non-enzymatic.
(4) (S)-1-Pyrroline-5-carboxylate <=> L-Proline. L-Proline + NADP+ <=> (S)-1-Pyrroline-5-carboxylate + NADPH + H+ (R01251, EC 1.5.1.2). Catalysed by pyrroline-5-carboxylate reductase: proC (DAQ1742_03622).

## Reaction sequence 62
(1) (S)-1-Pyrroline-5-carboxylate + Malonyl-CoA <=> (2S,5S)-trans-Carboxymethylproline. Malonyl-CoA + (S)-1-Pyrroline-5-carboxylate + H2O <=> CoA + (2S,5S)-trans-Carboxymethylproline + CO2 (R10485, EC 2.3.1.226). Catalysed by carboxymethylproline synthase: cpmB (DAQ1742_04175).
(2) (2S,5S)-trans-Carboxymethylproline <=> (3S,5S)-Carbapenam-3-carboxylic acid. ATP + (2S,5S)-trans-Carboxymethylproline <=> AMP + Diphosphate + (3S,5S)-Carbapenam-3-carboxylic acid (R10556, EC 6.3.3.6). Catalysed by carbapenam-3-carboxylate synthase: cpmA (DAQ1742_04174).
(3) (3S,5S)-Carbapenam-3-carboxylic acid <=> (5R)-Carbapen-2-em-3-carboxylate. (3S,5S)-Carbapenam-3-carboxylic acid + 2-Oxoglutarate + Oxygen <=> (5R)-Carbapen-2-em-3-carboxylate + Succinate + CO2 + H2O (R10415, EC 1.14.20.3). Catalysed by (5R)-carbapenem-3-carboxylate synthase: cpmC (DAQ1742_04176).

## Reaction sequence 63
(1) Phosphatidate <=> CDP-diacylglycerol. CTP + Phosphatidate <=> Diphosphate + CDP-diacylglycerol (R01799, EC 2.7.7.41). Catalysed by phosphatidate cytidylyltransferase: cdsA (DAQ1742_03319).
(2) CDP-diacylglycerol <=> Phosphatidylserine. CDP-diacylglycerol + L-Serine <=> CMP + Phosphatidylserine (R01800, EC 2.7.8.8). Catalysed by CDP-diacylglycerol---serine O-phosphatidyltransferase: pssA (DAQ1742_03508).
(3) Phosphatidylserine <=> Phosphatidylethanolamine. Phosphatidylserine <=> Phosphatidylethanolamine + CO2 (R02055, EC 4.1.1.65). Catalysed by phosphatidylserine decarboxylase: psd (DAQ1742_03977).

## Reaction sequence 64
(1) Carbamoyl phosphate + L-Ornithine <=> L-Citrulline. Carbamoyl phosphate + L-Ornithine <=> Orthophosphate + L-Citrulline (R01398, EC 2.1.3.3). Catalysed by ornithine carbamoyltransferase: argI (DAQ1742_00487).
(2) L-Citrulline + L-Aspartate <=> N-(L-Arginino)succinate. ATP + L-Citrulline + L-Aspartate <=> AMP + Diphosphate + N-(L-Arginino)succinate (R01954, EC 6.3.4.5). Catalysed by argininosuccinate synthase: argG (DAQ1742_04349).
(3) N-(L-Arginino)succinate <=> L-Arginine + Fumarate. N-(L-Arginino)succinate <=> Fumarate + L-Arginine (R01086, EC 4.3.2.1). Catalysed by argininosuccinate lyase: argH (DAQ1742_00252).

## Reaction sequence 65
(1) UDP-N-acetyl-alpha-D-glucosamine <=> UDP-2-acetamido-4-dehydro-2,6-dideoxyglucose. UDP-N-acetyl-alpha-D-glucosamine <=> UDP-2-acetamido-4-dehydro-2,6-dideoxyglucose + H2O (R10266, EC 4.2.1.135). Catalysed by UDP-N-acetylglucosamine 4,6-dehydratase: DAQ1742_00764.
(2) UDP-2-acetamido-4-dehydro-2,6-dideoxyglucose <=> UDP-2-acetamido-2,6-dideoxy-alpha-D-glucose. UDP-2-acetamido-4-dehydro-2,6-dideoxyglucose + NADPH + H+ <=> UDP-2-acetamido-2,6-dideoxy-alpha-D-glucose + NADP+ (R12556, EC 1.1.1.426). Catalysed by UDP-N-acetyl-alpha-D-quinovosamine dehydrogenase: DAQ1742_00765. Alternatively: UDP-2-acetamido-4-dehydro-2,6-dideoxyglucose + NADH + H+ <=> UDP-2-acetamido-2,6-dideoxy-alpha-D-glucose + NAD+ (R12760, EC 1.1.1.426). Catalysed by UDP-N-acetyl-alpha-D-quinovosamine dehydrogenase: DAQ1742_00765.

## Reaction sequence 66
(1) L-Serine <=> O-Acetyl-L-serine. L-Serine + Acetyl-CoA <=> O-Acetyl-L-serine + CoA (R00586, EC 2.3.1.30). Catalysed by serine O-acetyltransferase: cysE (DAQ1742_00241), DAQ1742_02337.
(2) O-Acetyl-L-serine + Hydrogen sulfide <=> L-Cysteine. O-Acetyl-L-serine + Hydrogen sulfide <=> L-Cysteine + Acetate (R00897, EC 2.5.1.47). Catalysed by cysteine synthase: cysK (DAQ1742_00869), DAQ1742_03153.

## Reaction sequence 67
(1) L-Serine + L-Homocysteine <=> L-Cystathionine. L-Serine + L-Homocysteine <=> L-Cystathionine + H2O (R01290, EC 4.2.1.22). Catalysed by cystathionine beta-synthase: DAQ1742_02409.
(2) L-Cystathionine <=> L-Cysteine. L-Cystathionine + H2O <=> L-Cysteine + Ammonia + 2-Oxobutanoate (R01001, EC 4.4.1.1). Catalysed by cystathionine gamma-lyase: DAQ1742_02410.

## Reaction sequence 68
(1) L-Glutamate <=> gamma-L-Glutamyl-L-cysteine. ATP + L-Glutamate + L-Cysteine <=> ADP + Orthophosphate + gamma-L-Glutamyl-L-cysteine (R00894, EC 6.3.2.2). Catalysed by glutamate---cysteine ligase: gshA (DAQ1742_00959).
(2) gamma-L-Glutamyl-L-cysteine <=> Glutathione. ATP + gamma-L-Glutamyl-L-cysteine + Glycine <=> ADP + Orthophosphate + Glutathione (R00497, EC 6.3.2.3). Catalysed by glutathione synthase: gshB (DAQ1742_03934).

## Reaction sequence 69
(1) Acetyl-CoA <=> Acetyl phosphate. Acetyl-CoA + Orthophosphate <=> CoA + Acetyl phosphate (R00230, EC 2.3.1.8). Catalysed by phosphate acetyltransferase: pta (DAQ1742_01342).
(2) Acetyl phosphate <=> Acetate. ATP + Acetate <=> ADP + Acetyl phosphate (R00315, EC 2.7.2.1). Catalysed by acetate kinase: ackA (DAQ1742_01343).

## Reaction sequence 70
(1) Starch <=> D-Glucose 1-phosphate. Starch + Orthophosphate <=> Amylose + D-Glucose 1-phosphate (R02111, EC 2.4.1.1). Catalysed by glycogen phosphorylase: malP (DAQ1742_04152), glgP (DAQ1742_04157); 4-alpha-glucanotransferase: malQ (DAQ1742_04151); glycogen debranching enzyme: glgX (DAQ1742_04160).
(2) D-Glucose 1-phosphate <=> D-Glucose 6-phosphate (R08639, EC 5.4.2.2). Catalysed by phosphoglucomutase: pgm (DAQ1742_03005).

## Reaction sequence 71
(1) L-Proline <=> (S)-1-Pyrroline-5-carboxylate. L-Proline + Quinone <=> (S)-1-Pyrroline-5-carboxylate + Hydroquinone (R01253, EC 1.5.5.2). Catalysed by RHH-type transcriptional regulator, proline utilization regulon repressor / proline dehydrogenase / delta 1-pyrroline-5-carboxylate dehydrogenase: putA (DAQ1742_04257).
(2) (S)-1-Pyrroline-5-carboxylate <=> L-Glutamate 5-semialdehyde. L-Glutamate 5-semialdehyde <=> (S)-1-Pyrroline-5-carboxylate + H2O (R03314). Non-enzymatic.
(3) L-Glutamate 5-semialdehyde <=> L-Glutamate. L-Glutamate 5-semialdehyde + NADP+ + H2O <=> L-Glutamate + NADPH + H+ (R13148, EC 1.2.1.88). Catalysed by RHH-type transcriptional regulator, proline utilization regulon repressor / proline dehydrogenase / delta 1-pyrroline-5-carboxylate dehydrogenase: putA.

## Reaction sequence 72
(1) UDP-N-acetyl-alpha-D-glucosamine <=> UDP-N-acetyl-D-mannosamine (R00420, EC 5.1.3.14). Catalysed by UDP-N-acetylglucosamine 2-epimerase (non-hydrolysing): rffE (DAQ1742_04243).
(2) UDP-N-acetyl-D-mannosamine <=> UDP-N-acetyl-D-mannosaminouronate. UDP-N-acetyl-D-mannosamine + 2 NAD+ + H2O <=> UDP-N-acetyl-D-mannosaminouronate + 2 NADH + 2 H+ (R03317, EC 1.1.1.336). Catalysed by UDP-N-acetyl-D-mannosaminuronic acid dehydrogenase: rffD (DAQ1742_04242).

## Reaction sequence 73 (genes listed for only part of it)
(1) Acetyl-CoA <=> Pyruvate. Reaction R01196 (nifJ), as in the alternative to steps 1-3 of reaction sequence 53. Alternatively: Reaction R10866 (nifJ), as in the alternative to steps 1-3 of reaction sequence 53.
(2) Pyruvate <=> Phosphoenolpyruvate. ATP + Pyruvate + H2O <=> AMP + Phosphoenolpyruvate + Orthophosphate (R00199, EC 2.7.9.2). Catalysed by pyruvate, water dikinase: ppsA (DAQ1742_02765).
(3) Phosphoenolpyruvate <=> Oxaloacetate. Orthophosphate + Oxaloacetate <=> H2O + Phosphoenolpyruvate + CO2 (R00345, EC 4.1.1.31). Catalysed by phosphoenolpyruvate carboxylase: ppc (DAQ1742_00248).
(4) Oxaloacetate <=> (S)-Malate. Reaction R00342 (mdh), as in step 10 of reaction sequence 6.
(5) (S)-Malate <=> Fumarate. Reaction R01082 (fumA), as in step 9 of reaction sequence 6.
(6) Fumarate <=> Succinate. Reaction R02164 (sdhA, sdhB, sdhC, sdhD, frdA, frdB, frdC, frdD), as in step 8 of reaction sequence 6. Alternatively: Succinate + NAD+ <=> Fumarate + NADH + H+ (R00402, EC 1.3.1.6). Catalysed by fumarate reductase (NADH): DAQ1742_00629.
(7) Succinate <=> Succinyl-CoA. Reaction R00405 (sucD, sucC), as in step 7 of reaction sequence 6.
(8) Succinyl-CoA <=> 2-Oxoglutarate. Reaction R01197. No gene is listed for this step.
(9) 2-Oxoglutarate <=> Isocitrate. Reaction R00267 (icd), as in step 3 of reaction sequence 6.
(10) Isocitrate <=> cis-Aconitate. Reaction R01900 (DAQ1742_01536, acnB), as in step 2 of reaction sequence 6.
(11) cis-Aconitate <=> Citrate. Reaction R01325 (DAQ1742_01536, acnB), as in step 2 of reaction sequence 6.
(12) Citrate <=> (3S)-Citryl-CoA. Reaction R01322. No gene is listed for this step.
(13) (3S)-Citryl-CoA <=> Oxaloacetate + Acetyl-CoA. Reaction R00354. No gene is listed for this step.

## Reaction sequence 74 (genes listed for only part of it)
(1) D-Glyceraldehyde 3-phosphate + Pyruvate <=> 1-Deoxy-D-xylulose 5-phosphate. Pyruvate + D-Glyceraldehyde 3-phosphate <=> 1-Deoxy-D-xylulose 5-phosphate + CO2 (R05636, EC 2.2.1.7). Catalysed by 1-deoxy-D-xylulose-5-phosphate synthase: dxs (DAQ1742_03230).
(2) 1-Deoxy-D-xylulose 5-phosphate <=> 2-C-Methyl-D-erythritol 4-phosphate. 2-C-Methyl-D-erythritol 4-phosphate + NADP+ <=> 1-Deoxy-D-xylulose 5-phosphate + NADPH + H+ (R05688, EC 1.1.1.267). Catalysed by 1-deoxy-D-xylulose-5-phosphate reductoisomerase: dxr (DAQ1742_03321).
(3) 2-C-Methyl-D-erythritol 4-phosphate <=> 4-(Cytidine 5'-diphospho)-2-C-methyl-D-erythritol. 2-C-Methyl-D-erythritol 4-phosphate + CTP <=> 4-(Cytidine 5'-diphospho)-2-C-methyl-D-erythritol + Diphosphate (R05633, EC 2.7.7.60). Catalysed by 2-C-methyl-D-erythritol 4-phosphate cytidylyltransferase: ispD (DAQ1742_03529).
(4) 4-(Cytidine 5'-diphospho)-2-C-methyl-D-erythritol <=> 2-Phospho-4-(cytidine 5'-diphospho)-2-C-methyl-D-erythritol. 4-(Cytidine 5'-diphospho)-2-C-methyl-D-erythritol + ATP <=> 2-Phospho-4-(cytidine 5'-diphospho)-2-C-methyl-D-erythritol + ADP (R05634, EC 2.7.1.148). Catalysed by 4-diphosphocytidyl-2-C-methyl-D-erythritol kinase: ispE (DAQ1742_02139).
(5) 2-Phospho-4-(cytidine 5'-diphospho)-2-C-methyl-D-erythritol <=> 2-C-Methyl-D-erythritol 2,4-cyclodiphosphate. 2-Phospho-4-(cytidine 5'-diphospho)-2-C-methyl-D-erythritol <=> 2-C-Methyl-D-erythritol 2,4-cyclodiphosphate + CMP (R05637, EC 4.6.1.12). Catalysed by 2-C-methyl-D-erythritol 2,4-cyclodiphosphate synthase: ispF (DAQ1742_03528).
(6) 2-C-Methyl-D-erythritol 2,4-cyclodiphosphate <=> 1-Hydroxy-2-methyl-2-butenyl 4-diphosphate. 2-C-Methyl-D-erythritol 2,4-cyclodiphosphate + 2 Reduced ferredoxin <=> 1-Hydroxy-2-methyl-2-butenyl 4-diphosphate + H2O + 2 Oxidized ferredoxin (R08689, EC 1.17.7.1). Catalysed by (E)-4-hydroxy-3-methylbut-2-enyl-diphosphate synthase: ispG (DAQ1742_01108). Alternatively: 1-Hydroxy-2-methyl-2-butenyl 4-diphosphate + H2O + Oxidized flavodoxin <=> 2-C-Methyl-D-erythritol 2,4-cyclodiphosphate + Reduced flavodoxin (R10859, EC 1.17.7.3). Catalysed by (E)-4-hydroxy-3-methylbut-2-enyl-diphosphate synthase: ispG.
(7) 1-Hydroxy-2-methyl-2-butenyl 4-diphosphate <=> Isopentenyl diphosphate. 1-Hydroxy-2-methyl-2-butenyl 4-diphosphate + 2 Reduced ferredoxin + 2 H+ <=> Isopentenyl diphosphate + 2 Oxidized ferredoxin + H2O (R05884, EC 1.17.7.4). Catalysed by 4-hydroxy-3-methylbut-2-en-1-yl diphosphate reductase: ispH (DAQ1742_03874).
(8) Isopentenyl diphosphate <=> Dimethylallyl diphosphate. Reaction R01123. No gene is listed for this step.

## Reaction sequence 75 (genes listed for only part of it)
(1) Oxaloacetate + Propanoyl-CoA <=> 2-Methylcitrate. Reaction R00931. No gene is listed for this step.
(2) 2-Methylcitrate <=> 2-Methyl-trans-aconitate. Reaction R11263. No gene is listed for this step.
(3) 2-Methyl-trans-aconitate <=> (Z)-But-2-ene-1,2,3-tricarboxylate. Reaction R11264. No gene is listed for this step.
(4) (Z)-But-2-ene-1,2,3-tricarboxylate <=> (2S,3R)-3-Hydroxybutane-1,2,3-tricarboxylate. (2S,3R)-3-Hydroxybutane-1,2,3-tricarboxylate <=> (Z)-But-2-ene-1,2,3-tricarboxylate + H2O (R04425, EC 4.2.1.99). Catalysed by aconitate hydratase 2 / 2-methylisocitrate dehydratase: DAQ1742_01536, acnB.
(5) (2S,3R)-3-Hydroxybutane-1,2,3-tricarboxylate <=> Succinate. (2S,3R)-3-Hydroxybutane-1,2,3-tricarboxylate <=> Pyruvate + Succinate (R00409, EC 4.1.3.30). Catalysed by isocitrate/methylisocitrate lyase: aceA.
(6) Succinate <=> Fumarate. Reaction R02164 (sdhA, sdhB, sdhC, sdhD, frdA, frdB, frdC, frdD), as in step 8 of reaction sequence 6.
(7) Fumarate <=> (S)-Malate. Reaction R01082 (fumA), as in step 9 of reaction sequence 6.
(8) (S)-Malate <=> Oxaloacetate. Reaction R00342 (mdh), as in step 10 of reaction sequence 6.

## Reaction sequence 76 (genes listed for only part of it)
(1) L-Methionine <=> S-Adenosyl-L-methionine. Reaction R00177 (metK), as in step 1 of reaction sequence 8.
(2) S-Adenosyl-L-methionine <=> S-Adenosyl-L-homocysteine. Reaction R10404. No gene is listed for this step.
(3) S-Adenosyl-L-homocysteine <=> S-Ribosyl-L-homocysteine. S-Adenosyl-L-homocysteine + H2O <=> S-Ribosyl-L-homocysteine + Adenine (R00194, EC 3.2.2.9). Catalysed by adenosylhomocysteine nucleosidase: pfs.
(4) S-Ribosyl-L-homocysteine <=> L-Homocysteine. S-Ribosyl-L-homocysteine <=> (S)-4,5-Dihydroxypentane-2,3-dione + L-Homocysteine (R01291, EC 4.4.1.21). Catalysed by S-ribosylhomocysteine lyase: luxS (DAQ1742_00960).
(5) L-Homocysteine <=> L-Cystathionine. Reaction R10305. No gene is listed for this step.
(6) L-Cystathionine <=> L-Cysteine. Reaction R01001 (DAQ1742_02410), as in step 2 of reaction sequence 67.

## Reaction sequence 77 (genes listed for only part of it)
(1) AMP <=> IMP. Reaction R00181. No gene is listed for this step.
(2) IMP <=> Inosine. IMP + H2O <=> Inosine + Orthophosphate (R01126, EC 3.1.3.5, 3.1.3.-). Catalysed by 5'-nucleotidase / UDP-sugar diphosphatase: ushA (DAQ1742_03125); GMP/IMP 5'-nucleotidase: yrfG (DAQ1742_04137).
(3) From the substrate of step 1: AMP <=> Adenosine. AMP + H2O <=> Adenosine + Orthophosphate (R00183, EC 3.1.3.5). Catalysed by 5'-nucleotidase / UDP-sugar diphosphatase: ushA.
(4) Adenosine <=> Inosine. Adenosine + H2O <=> Inosine + Ammonia (R01560, EC 3.5.4.4). Catalysed by adenosine deaminase: add (DAQ1742_02193); purine-nucleoside/S-methyl-5'-thioadenosine phosphorylase / adenosine deaminase: yfiH.
(5) Inosine <=> Hypoxanthine. Inosine + Orthophosphate <=> Hypoxanthine + alpha-D-Ribose 1-phosphate (R01863, EC 2.4.2.1). Catalysed by purine-nucleoside phosphorylase: deoD (DAQ1742_00719); purine-nucleoside/S-methyl-5'-thioadenosine phosphorylase / adenosine deaminase: yfiH; purine/pyrimidine-nucleoside phosphorylase: yaiE (DAQ1742_03263).
(6) Hypoxanthine <=> Xanthine. Reaction R01768 or R01769. No gene is listed for this step.
(7) Xanthine <=> Urate. Reaction R02103 or R02107. No gene is listed for this step.

## Reaction sequence 78 (genes listed for only part of it)
(1) L-Glutamate <=> 4-Aminobutanoate. Reaction R00261. No gene is listed for this step.
(2) 4-Aminobutanoate <=> Succinate semialdehyde. 4-Aminobutanoate + 2-Oxoglutarate <=> Succinate semialdehyde + L-Glutamate (R01648, EC 2.6.1.19). Catalysed by 4-aminobutyrate aminotransferase: goaG (DAQ1742_02510).
(3) Succinate semialdehyde <=> Succinate. Succinate semialdehyde + NAD+ + H2O <=> Succinate + NADH + H+ (R00713, EC 1.2.1.16). Catalysed by succinate-semialdehyde dehydrogenase / glutarate-semialdehyde dehydrogenase: DAQ1742_02509. Alternatively: Succinate semialdehyde + NADP+ + H2O <=> Succinate + NADPH + H+ (R00714, EC 1.2.1.16, 1.2.1.79). Catalysed by succinate-semialdehyde dehydrogenase / glutarate-semialdehyde dehydrogenase: DAQ1742_02509.

## Reaction sequence 79 (genes listed for only part of it)
(1) Tetrahydrofolate <=> 5,10-Methylenetetrahydrofolate. 5,10-Methylenetetrahydrofolate + Glycine + H2O <=> Tetrahydrofolate + L-Serine (R00945, EC 2.1.2.1). Catalysed by glycine hydroxymethyltransferase: glyA (DAQ1742_01079).
(2) 5,10-Methylenetetrahydrofolate <=> 5,10-Methenyltetrahydrofolate. 5,10-Methylenetetrahydrofolate + NADP+ <=> 5,10-Methenyltetrahydrofolate + NADPH (R01220, EC 1.5.1.5). Catalysed by methylenetetrahydrofolate dehydrogenase (NADP+) / methenyltetrahydrofolate cyclohydrolase: folD (DAQ1742_01169).
(3) 5,10-Methenyltetrahydrofolate <=> 10-Formyltetrahydrofolate. 5,10-Methenyltetrahydrofolate + H2O <=> 10-Formyltetrahydrofolate + H+ (R01655, EC 3.5.4.9). Catalysed by methylenetetrahydrofolate dehydrogenase (NADP+) / methenyltetrahydrofolate cyclohydrolase: folD.
(4) 10-Formyltetrahydrofolate <=> Tetrahydrofolate. Reaction R00943. No gene is listed for this step.

## Reaction sequence 80 (genes listed for only part of it)
(1) Sulfate <=> Adenylyl sulfate. ATP + Sulfate <=> Diphosphate + Adenylyl sulfate (R00529, EC 2.7.7.4). Catalysed by sulfate adenylyltransferase subunit 1: cysN (DAQ1742_03532); sulfate adenylyltransferase subunit 2: cysD (DAQ1742_03533).
(2) Adenylyl sulfate <=> 3'-Phosphoadenylyl sulfate. Reaction R00509. No gene is listed for this step.
(3) 3'-Phosphoadenylyl sulfate <=> Sulfite. Thioredoxin + 3'-Phosphoadenylyl sulfate <=> Thioredoxin disulfide + Sulfite + Adenosine 3',5'-bisphosphate (R02021, EC 1.8.4.8). Catalysed by phosphoadenosine phosphosulfate reductase: cysH (DAQ1742_03535).
(4) Sulfite <=> Hydrogen sulfide. Hydrogen sulfide + 3 NADP+ + 3 H2O <=> Sulfite + 3 NADPH + 3 H+ (R00858, EC 1.8.1.2). Catalysed by sulfite reductase (NADPH) flavoprotein alpha-component: cysJ (DAQ1742_03537); sulfite reductase (NADPH) hemoprotein beta-component: cysI (DAQ1742_03536).

## Reaction sequence 81 (genes listed for only part of it)
(1) Pyruvate <=> (R)-2-Methylmalate. Reaction R07399. No gene is listed for this step.
(2) (R)-2-Methylmalate <=> 2-Methylmaleate. (R)-2-Methylmalate <=> 2-Methylmaleate + H2O (R03896, EC 4.2.1.35). Catalysed by 3-isopropylmalate/(R)-2-methylmalate dehydratase large subunit: leuC; 3-isopropylmalate/(R)-2-methylmalate dehydratase small subunit: leuD.
(3) 2-Methylmaleate <=> D-erythro-3-Methylmalate. 2-Methylmaleate + H2O <=> D-erythro-3-Methylmalate (R03898, EC 4.2.1.35). Catalysed by 3-isopropylmalate/(R)-2-methylmalate dehydratase large subunit: leuC; 3-isopropylmalate/(R)-2-methylmalate dehydratase small subunit: leuD.
(4) D-erythro-3-Methylmalate <=> 2-Oxobutanoate. 2-Oxobutanoate + CO2 + NADH + H+ <=> D-erythro-3-Methylmalate + NAD+ (R00994, EC 1.1.1.85). Catalysed by 3-isopropylmalate dehydrogenase: leuB.

## Reaction sequence 82
(1) Nitrate <=> Nitrite. Nitrite + Acceptor + H2O <=> Nitrate + Reduced acceptor (R00798, EC 1.7.99.-). Catalysed by nitrate reductase / nitrite oxidoreductase, alpha subunit: narG (DAQ1742_02524); nitrate reductase / nitrite oxidoreductase, beta subunit: narH (DAQ1742_02523); nitrate reductase gamma subunit: narI (DAQ1742_02521).
(2) Nitrite <=> Ammonia. Ammonia + 3 NAD+ + 2 H2O <=> Nitrite + 3 NADH + 3 H+ (R00787, EC 1.7.1.4). Catalysed by nitrite reductase [NAD(P)H]: nasD (DAQ1742_01397). Alternatively: Ammonia + 3 NADP+ + 2 H2O <=> Nitrite + 3 NADPH + 3 H+ (R00789, EC 1.7.1.4). Catalysed by nitrite reductase [NAD(P)H]: nasD.

## Reaction sequence 83 (genes listed for only part of it)
(1) GMP <=> Guanosine. GMP + H2O <=> Guanosine + Orthophosphate (R01227, EC 3.1.3.5, 3.1.3.-). Catalysed by 5'-nucleotidase / UDP-sugar diphosphatase: ushA; GMP/IMP 5'-nucleotidase: yrfG.
(2) Guanosine <=> Guanine. Guanosine + Orthophosphate <=> Guanine + alpha-D-Ribose 1-phosphate (R02147, EC 2.4.2.1). Catalysed by purine-nucleoside phosphorylase: deoD; purine-nucleoside/S-methyl-5'-thioadenosine phosphorylase / adenosine deaminase: yfiH; purine/pyrimidine-nucleoside phosphorylase: yaiE.
(3) Guanine <=> Xanthine. Guanine + H2O <=> Xanthine + Ammonia (R01676, EC 3.5.4.3). Catalysed by guanine deaminase: guaD (DAQ1742_02577).
(4) Xanthine <=> Urate. Reaction R02103 or R02107. No gene is listed for this step.

## Reaction sequence 84 (genes listed for only part of it)
(1) 5-(2-Hydroxyethyl)-4-methylthiazole <=> 4-Methyl-5-(2-phosphooxyethyl)thiazole. Reaction R04448. No gene is listed for this step.
(2) New starting compound: 4-Amino-5-hydroxymethyl-2-methylpyrimidine <=> 4-Amino-2-methyl-5-(phosphooxymethyl)pyrimidine. ATP + 4-Amino-5-hydroxymethyl-2-methylpyrimidine <=> ADP + 4-Amino-2-methyl-5-(phosphooxymethyl)pyrimidine (R03471, EC 2.7.1.49). Catalysed by hydroxymethylpyrimidine/phosphomethylpyrimidine kinase: thiD.
(3) 4-Amino-2-methyl-5-(phosphooxymethyl)pyrimidine <=> 4-Amino-5-hydroxymethyl-2-methylpyrimidine diphosphate. Reaction R04509 (thiD), as in step 7 of reaction sequence 19.
(4) 4-Amino-5-hydroxymethyl-2-methylpyrimidine diphosphate + 4-Methyl-5-(2-phosphooxyethyl)thiazole <=> Thiamin monophosphate. 4-Amino-5-hydroxymethyl-2-methylpyrimidine diphosphate + 4-Methyl-5-(2-phosphooxyethyl)thiazole <=> Diphosphate + Thiamin monophosphate (R03223, EC 2.5.1.3). Catalysed by thiamine-phosphate pyrophosphorylase: thiE.

## Reaction sequence 85 (genes listed for only part of it)
(1) Dimethylallyl diphosphate + Isopentenyl diphosphate <=> Geranyl diphosphate. Dimethylallyl diphosphate + Isopentenyl diphosphate <=> Diphosphate + Geranyl diphosphate (R01658, EC 2.5.1.1). Catalysed by farnesyl diphosphate synthase: ispA (DAQ1742_03229).
(2) Geranyl diphosphate + Isopentenyl diphosphate <=> trans,trans-Farnesyl diphosphate. Geranyl diphosphate + Isopentenyl diphosphate <=> Diphosphate + trans,trans-Farnesyl diphosphate (R02003, EC 2.5.1.10). Catalysed by farnesyl diphosphate synthase: ispA.
(3) trans,trans-Farnesyl diphosphate + Isopentenyl diphosphate <=> Geranylgeranyl diphosphate. Reaction R02061. No gene is listed for this step.

## Reaction sequence 86 (genes listed for only part of it)
(1) Sedoheptulose 7-phosphate <=> D-glycero-alpha-D-manno-Heptose 7-phosphate (R09769, EC 5.3.1.28). Catalysed by D-sedoheptulose 7-phosphate isomerase: lpcA.
(2) D-glycero-alpha-D-manno-Heptose 7-phosphate <=> D-glycero-alpha-D-manno-Heptose 1,7-bisphosphate. Reaction R09770. No gene is listed for this step.
(3) D-glycero-alpha-D-manno-Heptose 1,7-bisphosphate <=> D-glycero-alpha-D-manno-Heptose 1-phosphate. D-glycero-alpha-D-manno-Heptose 1,7-bisphosphate + H2O <=> D-glycero-alpha-D-manno-Heptose 1-phosphate + Orthophosphate (R09771, EC 3.1.3.83). Catalysed by D-glycero-D-manno-heptose 1,7-bisphosphate phosphatase: gmhB.
(4) D-glycero-alpha-D-manno-Heptose 1-phosphate <=> GDP-D-glycero-alpha-D-manno-heptose. Reaction R09772. No gene is listed for this step.

## Further reactions
* 3-Oxopropanoate <=> 3-Hydroxypropanoate. 3-Hydroxypropanoate + NADP+ <=> 3-Oxopropanoate + NADPH + H+ (R09289, EC 1.1.1.-). Catalysed by 3-hydroxy acid dehydrogenase / malonic semialdehyde reductase: ydfG (DAQ1742_02184).
* 3-Hydroxypropionyl-CoA <=> Propenoyl-CoA. 3-Hydroxypropionyl-CoA <=> Propenoyl-CoA + H2O (R03045, EC 4.2.1.17). Catalysed by 3-hydroxyacyl-CoA dehydrogenase / enoyl-CoA hydratase / 3-hydroxybutyryl-CoA epimerase: fadJ; 3-hydroxyacyl-CoA dehydrogenase / enoyl-CoA hydratase / 3-hydroxybutyryl-CoA epimerase / enoyl-CoA isomerase: fadB.
* Propenoyl-CoA <=> Propanoyl-CoA. Propanoyl-CoA + NADP+ <=> Propenoyl-CoA + NADPH + H+ (R00919, EC 1.3.1.-). Catalysed by acrylyl-CoA reductase (NADPH): acuI (DAQ1742_00353).
* 2-Hydroxymuconate <=> gamma-Oxalocrotonate (R03966, EC 5.3.2.6). Catalysed by 4-oxalocrotonate tautomerase: DAQ1742_00103, pptA (DAQ1742_02514), DAQ1742_03395.
* 4-Hydroxy-2-oxopentanoate <=> Pyruvate + Acetaldehyde. Acetaldehyde + Pyruvate <=> 4-Hydroxy-2-oxopentanoate (R00750, EC 4.1.3.39). Catalysed by 4-hydroxy 2-oxovalerate aldolase: DAQ1742_00820.
* Acetaldehyde <=> Acetyl-CoA. Acetaldehyde + CoA + NAD+ <=> Acetyl-CoA + NADH + H+ (R00228, EC 1.2.1.10). Catalysed by aldehyde dehydrogenase: eutE (DAQ1742_00934); acetaldehyde dehydrogenase / alcohol dehydrogenase: adhE (DAQ1742_02254).
* 2-Hydroxy-5-methyl-cis,cis-muconate <=> 2-Oxo-5-methyl-cis-muconate (R05389, EC 5.3.2.6). Catalysed by 4-oxalocrotonate tautomerase: DAQ1742_00103, pptA, DAQ1742_03395.
* 3-Oxo-OPC8-CoA <=> OPC6-CoA. OPC6-CoA + Acetyl-CoA <=> CoA + 3-Oxo-OPC8-CoA (R07891, EC 2.3.1.16). Catalysed by acetyl-CoA acyltransferase: fadA, fadI.
* 3-Oxo-OPC6-CoA <=> OPC4-CoA. OPC4-CoA + Acetyl-CoA <=> CoA + 3-Oxo-OPC6-CoA (R07895, EC 2.3.1.16). Catalysed by acetyl-CoA acyltransferase: fadA, fadI.
* 3-Oxo-OPC4-CoA <=> (+)-7-Isojasmonic acid CoA. (+)-7-Isojasmonic acid CoA + Acetyl-CoA <=> CoA + 3-Oxo-OPC4-CoA (R07899, EC 2.3.1.16). Catalysed by acetyl-CoA acyltransferase: fadA, fadI.
* 2-Oxoglutarate <=> L-Glutamate. L-Glutamate + NADP+ + H2O <=> 2-Oxoglutarate + Ammonia + NADPH + H+ (R00248, EC 1.4.1.13). Catalysed by glutamate synthase (NADPH) large chain: gltB (DAQ1742_00404); glutamate synthase (NADPH) small chain: gltD (DAQ1742_00403).
* D-Erythrose 4-phosphate + Glycerone phosphate <=> Sedoheptulose 1,7-bisphosphate. Sedoheptulose 1,7-bisphosphate <=> Glycerone phosphate + D-Erythrose 4-phosphate (R01829, EC 4.1.2.13). Catalysed by fructose-bisphosphate aldolase, class II: fbaA.
* trans-Anhydromevalonate 5-phosphate <=> Isopentenyl phosphate. trans-Anhydromevalonate 5-phosphate <=> Isopentenyl phosphate + CO2 (R12895, EC 4.1.1.126). Catalysed by flavin prenyltransferase: ubiX.
* 5-Oxopentanoate <=> Glutarate. 5-Oxopentanoate + NAD+ + H2O <=> Glutarate + NADH + H+ (R02401, EC 1.2.1.20). Catalysed by succinate-semialdehyde dehydrogenase / glutarate-semialdehyde dehydrogenase: DAQ1742_02509.
* (R)-2-Hydroxyglutarate <=> 2-Oxoglutarate (R13036, EC 1.1.-.-). Catalysed by (R)-2-hydroxyglutarate dehydrogenase: ydiJ (DAQ1742_02762).
* Hydroxypyruvate <=> D-Glycerate. D-Glycerate + NAD+ <=> Hydroxypyruvate + NADH + H+ (R01388, EC 1.1.1.81). Catalysed by glyoxylate/hydroxypyruvate/2-ketogluconate reductase: tkrA (DAQ1742_04375).

The pathway described above: Metabolic pathways - Dickeya aquatica
KEGG pathway daq01100
